One subsystem of AGORA2 Escherichia coli CFT073, a genome-scale metabolic model of Escherichia coli CFT073, version 2.01: 14 reactions and 22 genes.

1. S-Alkyl-L-cysteine S-oxide alkyl-sulfenate-lyase
   S-Alkyl-L-cysteine S-oxide <=> 2-aminoacrylic acid + Alkyl sulfenate  (cytosol)
   Genes: WP_024182248.1 or C_RS17765

2. Adenosine phosphosulfate reductase (Menaquinol), EC 1.8.4.8
   Menaquinol 8 + Phosphoadenosine phosphosulfate => 2 H+ + Menaquinone 8 + adenosine 3,5-bismonophosphate(4-) + Sulfite  (cytosol)
   Genes: 199310.4.3129_12.peg

3. sulfite reductase (NADPH2), EC 1.8.1.2
   5 H+ + 3 NADPH + Sulfite => 3 H2O + Hydrogen sulfide + 3 NADP+  (cytosol)
   Genes: 199310.4.3130_14.peg or 199310.4.3131_15.peg

4. Thiosulfate thiol sulfurtransferase
   2 Reduced glutathione + thiosulfate(2-) <=> Oxidized glutathione + Hydrogen sulfide + Sulfite  (cytosol)
   Genes: WP_000144571.1

5. Thiosulfate Sulfurtransferase, EC 2.8.1.1
   hydrogen cyanide + thiosulfate(2-) <=> H+ + Sulfite + thiocyanate  (cytosol)
   Genes: C_RS19890

6. thiol-containing-reductant:hydroperoxide oxidoreductase
   2 Aryl thiol + Hydroperoxide <=> H2O + alcohol + Oxidized thiol-containing reductant (R-S-S-R)  (cytosol)
   Genes: WP_000152307.1 or WP_001068682.1

7. 2-mercaptoethanesulfonate,acetoacetate:NADP+ oxidoreductase
   Acetoacetate + Coenzyme M + NADP+ <=> CO2 + NADPH + 2-(2-Oxopropylthio)ethanesulfonate  (cytosol)
   Genes: WP_000537432.1

8. S-Methyl-3-phospho-1-thio-D-glycerate phosphohydrolase
   H2O + S-Methyl-3-phospho-1-thio-D-glycerate <=> H+ + S-Methyl-1-thio-D-glycerate + phosphate  (cytosol)
   Genes: WP_001031712.1 or C_RS19680

9. Sulfoacetaldehyde acetyltransferase, EC 2.3.3.15
   phosphate + Sulfoacetaldehyde => Acetyl phosphate + H+ + Sulfite  (cytosol)
   Genes: WP_001285915.1 or C_RS02105

10. Sulfate adenyltransferase, EC 2.7.7.4
   ATP + GTP + H2O + sulfate => 5-adenylyl sulfate(2-) + GDP + phosphate + Diphosphate  (cytosol)
   Genes: (C_RS15765 or WP_000372397.1) and C_RS15760

11. Taurine dioxygenase, EC 1.14.11.17
   2-Oxoglutarate + O2 + Taurine => Aminoacetaldehyde + CO2 + H+ + Sulfite + Succinate  (cytosol)
   Genes: C_RS02205

12. FMN-dependent monooxygenase taurine
   Reduced FMN + O2 + Taurine => Aminoacetaldehyde + FMN + H2O + H+ + Sulfite  (cytosol)
   Genes: C_RS05075 or WP_000055951.1

13. AMP,sulfite:thioredoxin-disulfide oxidoreductase(adenosine-5-phosphosulfate-forming), EC 1.8.4.10
   H2O + Phosphoadenosine phosphosulfate + Reduced thioredoxin => AMP + 2 H+ + phosphate + Sulfite + Oxidized thioredoxin  (cytosol)
   Genes: C_RS15780 and unknown gene

14. Thioredoxin reductase (EC 1.8.1.9)
   H+ + NADPH + Oxidized thioredoxin <=> NADP+ + Reduced thioredoxin  (cytosol)
   Genes: C_RS04850

Genes: WP_024182248.1, C_RS17765, 199310.4.3129_12.peg, WP_000152307.1, WP_001068682.1, WP_000537432.1, WP_001031712.1, C_RS19680, C_RS15780, WP_001285915.1, C_RS02105, C_RS15765, WP_000372397.1, C_RS15760, 199310.4.3130_14.peg, 199310.4.3131_15.peg, C_RS02205, C_RS05075, WP_000055951.1, C_RS19890, C_RS04850, WP_000144571.1

Subsystem: Sulfur metabolism